Naphthalene degradation in Limosilactobacillus reuteri
Subsystem of Lactobacillus reuteri strain UBA625 (Tjmoutinho/Lactobacillus), a genome-scale metabolic model of Limosilactobacillus reuteri. It holds 7 reactions and 5 genes.
The model file names no subsystems; reactions are grouped by the subsystem or pathway that their identifiers have in BiGG, VMH, KEGG or MetaCyc, so a group may be only a fragment of its pathway.

reaction | equation | compartment | EC | gene rule | PMID
rxn04723_c: rxn04723 | H2O + NAD + 3-Methylsalicylaldehyde <=> NADH + 2 H+ + 3-Methylsalicylate | cytosol | 1.2.1.- | 1598_._348_._peg_._1474 | -
rxn04736_c: (2-naphthyl)methanol:NAD+ oxidoreductase | NAD + (2-Naphthyl)methanol <=> NADH + H+ + 2-Naphthaldehyde | cytosol | 1.1.1.1 | 1598_._348_._peg_._1006 or 1598_._348_._peg_._1053 or 1598_._348_._peg_._1237 or 1598_._348_._peg_._473 | -
rxn04737_c: rxn04737 | H2O + NAD + 2-Naphthaldehyde <=> NADH + 2 H+ + 2-Naphthoic acid | cytosol | 1.2.1.- | 1598_._348_._peg_._1474 | -
rxn02107_c: salicylaldehyde:NAD+ oxidoreductase | H2O + NAD + Salicylaldehyde <=> NADH + 2 H+ + SALC | cytosol | 1.2.1.-, 1.2.1.65 | 1598_._348_._peg_._1474 | -
rxn04726_c: 1-hydroxymethylnaphthalene:NAD+ oxidoreductase | NAD + 1-Naphthalenemethanol <=> NADH + H+ + 1-Naphthaldehyde | cytosol | 1.1.1.1 | 1598_._348_._peg_._1006 or 1598_._348_._peg_._1053 or 1598_._348_._peg_._1237 or 1598_._348_._peg_._473 | -
rxn04727_c: rxn04727 | H2O + NAD + 1-Naphthaldehyde <=> NADH + 2 H+ + 1-Naphthoic acid | cytosol | 1.2.1.- | 1598_._348_._peg_._1474 | -
rxn04744_c: rxn04744 | H2O + NAD + 4-Hydroxymethylsalicylaldehyde <=> NADH + 2 H+ + 4-Hydroxymethylsalicylate | cytosol | 1.2.1.- | 1598_._348_._peg_._1474 | -